Cardiolipin Biosynthesis CL(18:1(11Z)/18:1(9Z)/22:5(4Z,7Z,10Z,13Z,16Z)/22:6(4Z,7Z,10Z,13Z,16Z,19Z)) (SMP0070547, PW071563)

Organism: Mus musculus
Category: Metabolic

Description:
Cardiolipin (CL) is an important component of the inner mitochondrial membrane where it constitutes about 20% of the total lipid composition. It is essential for the optimal function of numerous enzymes that are involved in mitochondrial energy metabolism (Wikipedia). Cardiolipin biosynthesis occurs mainly in the mitochondria, but there also exists an alternative synthesis route for CDP-diacylglycerol that takes place in the endoplasmic reticulum. This second route may supplement this pathway. All membrane-localized enzymes are coloured dark green in the image. First, dihydroxyacetone phosphate (or glycerone phosphate) from glycolysis is used by the cytosolic enzyme glycerol-3-phosphate dehydrogenase [NAD(+)] to synthesize sn-glycerol 3-phosphate. Second, the mitochondrial outer membrane enzyme glycerol-3-phosphate acyltransferase esterifies an acyl-group to the sn-1 position of sn-glycerol 3-phosphate to form 1-acyl-sn-glycerol 3-phosphate (lysophosphatidic acid or LPA). Third, the enzyme 1-acyl-sn-glycerol-3-phosphate acyltransferase converts LPA into phosphatidic acid (PA or 1,2-diacyl-sn-glycerol 3-phosphate) by esterifying an acyl-group to the sn-2 position of the glycerol backbone. PA is then transferred to the inner mitochondrial membrane to continue cardiolipin synthesis. Fourth, magnesium-dependent phosphatidate cytidylyltransferase catalyzes the conversion of PA into CDP-diacylglycerol. Fifth, CDP-diacylglycerol--glycerol-3-phosphate 3-phosphatidyltransferase synthesizes phosphatidylglycerophosphate (PGP). Sixth, phosphatidylglycerophosphatase and protein-tyrosine phosphatase dephosphorylates PGP to form phosphatidylglycerol (PG). Last, cardiolipin synthase catalyzes the synthesis of cardiolipin by transferring a phosphatidyl group from a second CDP-diacylglycerol to PG. It requires a divalent metal cation cofactor.

Proteins:
Glycerol-3-phosphate acyltransferase 1, mitochondrial (Gpam, Q61586); Phosphatidylglycerophosphatase and protein-tyrosine phosphatase 1 (Ptpmt1, Q66GT5); CDP-diacylglycerol--glycerol-3-phosphate 3-phosphatidyltransferase, mitochondrial (Pgs1, Q8BHF7); Phosphatidate cytidylyltransferase 2 (Cds2, Q99L43); 1-acyl-sn-glycerol-3-phosphate acyltransferase epsilon (Agpat5, Q9D1E8); Cardiolipin synthase (CMP-forming) (Crls1, Q80ZM8); Glycerol-3-phosphate dehydrogenase [NAD(+)], cytoplasmic (Gpd1, P13707)

Metabolites:
CDP-DG(18:1(11Z)/18:1(9Z)); CDP-DG(22:5(4Z,7Z,10Z,13Z,16Z)/22:6(4Z,7Z,10Z,13Z,16Z,19Z)); CL(18:1(11Z)/18:1(9Z)/22:5(4Z,7Z,10Z,13Z,16Z)/22:6(4Z,7Z,10Z,13Z,16Z,19Z)); Coenzyme A; Cytidine monophosphate; Cytidine triphosphate; Dihydroxyacetone phosphate; Glycerol 3-phosphate; Hydrogen Ion; LPA(18:1(11Z)/0:0); NAD; NADH; Oleoyl-CoA; PA(18:1(11Z)/18:1(9Z)); PG(18:1(11Z)/18:1(9Z)); PGP(18:1(11Z)/18:1(9Z)); Phosphate; Pyrophosphate; Water; cis-Vaccenoyl-CoA

Steps:
1. NADH + Dihydroxyacetone phosphate + Hydrogen Ion => NAD + Glycerol 3-phosphate; catalysed by Glycerol-3-phosphate dehydrogenase [NAD(+)], cytoplasmic (Gpd1)
2. Glycerol 3-phosphate + cis-Vaccenoyl-CoA => Coenzyme A + LPA(18:1(11Z)/0:0); catalysed by Glycerol-3-phosphate acyltransferase 1, mitochondrial (Gpam)
3. Oleoyl-CoA + LPA(18:1(11Z)/0:0) => Coenzyme A + PA(18:1(11Z)/18:1(9Z)); catalysed by 1-acyl-sn-glycerol-3-phosphate acyltransferase epsilon (Agpat5)
4. Transport: PA(18:1(11Z)/18:1(9Z)) [Mitochondrial Outer Membrane] => PA(18:1(11Z)/18:1(9Z)) [Mitochondrial Inner Membrane]
5. Cytidine triphosphate + PA(18:1(11Z)/18:1(9Z)) => CDP-DG(18:1(11Z)/18:1(9Z)) + Pyrophosphate; catalysed by Phosphatidate cytidylyltransferase 2 (Cds2); EC 2.7.7.41
6. CDP-DG(18:1(11Z)/18:1(9Z)) + Glycerol 3-phosphate => Cytidine monophosphate + PGP(18:1(11Z)/18:1(9Z)); catalysed by CDP-diacylglycerol--glycerol-3-phosphate 3-phosphatidyltransferase, mitochondrial (Pgs1); EC 2.7.8.5
7. PGP(18:1(11Z)/18:1(9Z)) + Water => PG(18:1(11Z)/18:1(9Z)) + Phosphate; catalysed by Phosphatidylglycerophosphatase and protein-tyrosine phosphatase 1 (Ptpmt1)
8. PG(18:1(11Z)/18:1(9Z)) + CDP-DG(22:5(4Z,7Z,10Z,13Z,16Z)/22:6(4Z,7Z,10Z,13Z,16Z,19Z)) => Cytidine monophosphate + CL(18:1(11Z)/18:1(9Z)/22:5(4Z,7Z,10Z,13Z,16Z)/22:6(4Z,7Z,10Z,13Z,16Z,19Z)); catalysed by Cardiolipin synthase (CMP-forming) (Crls1)

Linked pathways:
Glycolysis via Dihydroxyacetone phosphate